Lactobacillus kefiranofaciens strain 249_LKEF (Tjmoutinho/Lactobacillus), a genome-scale metabolic model of Lactobacillus kefiranofaciens: subsystems with one or two reactions
The model file names no subsystems; reactions are grouped by the subsystem or pathway that their identifiers have in BiGG, VMH, KEGG or MetaCyc, so a group may be only a fragment of its pathway.

- H2O + NAD + trans-2-Methyl-5-isopropylhexa-2,5-dienal <-> NADH + 2 H+ + trans-2-Methyl-5-isopropylhexa-2,5-dienoic acid in the cytosol. trans-2-Methyl-5-isopropylhexa-2,5-dienal dehydrogenase (EC 1.2.1.-), encoded by 267818_._3_._peg_._384.
- H2O + NAD + cis-2-Methyl-5-isopropylhexa-2,5-dienal <-> NADH + 2 H+ + cis-2-Methyl-5-isopropylhexa-2,5-dienoic acid in the cytosol. cis-2-Methyl-5-isopropylhexa-2,5-dienal dehydrogenase (EC 1.2.1.-), encoded by 267818_._3_._peg_._384.
Subsystem: Limonene and pinene degradation

- S-Ribosylhomocysteine -> Homocysteine + 4-5-dihydroxy-2-3-pentanedione in the cytosol. S-ribosylhomocysteine lyase (EC 4.4.1.21), encoded by 267818_._3_._peg_._1076.
Subsystem: S-adenosyl-L-methionine cycle I

- ATP + D-fructose-6-phosphate <-> ADP + H+ + D-fructose-1,6-bisphosphate in the cytosol. ATP:D-fructose-6-phosphate 1-phosphotransferase (EC 2.7.1.11), encoded by 267818_._3_._peg_._1379 or (267818_._3_._peg_._948 or 267818_._3_._peg_._949).
- D-fructose-1,6-bisphosphate <-> Glycerone-phosphate + Glyceraldehyde3-phosphate in the cytosol. D-fructose-1,6-bisphosphate D-glyceraldehyde-3-phosphate-lyase (glycerone-phosphate-forming) (EC 4.1.2.13), encoded by 267818_._3_._peg_._1466.
Subsystem: Methane metabolism

- ATP + CoA + Citrate <-> ADP + Phosphate + Acetyl-CoA + Oxaloacetate in the cytosol. acetyl-CoA:oxaloacetate C-acetyltransferase [(pro-S)-carboxymethyl-forming, ADP-phosphorylating] (EC 2.3.3.8), encoded by 267818_._3_._peg_._574.
- L-Malate <-> H2O + Fumarate in the cytosol. (S)-malate hydro-lyase (fumarate-forming) (EC 4.2.1.2), encoded by 267818_._3_._peg_._1345.
Subsystem: Citrate cycle (TCA cycle)

- H2O + PPi -> 2 Phosphate + H+ in the cytosol. diphosphate phosphohydrolase (EC 3.6.1.1), encoded by 267818_._3_._peg_._308.
Subsystem: (aminomethyl)phosphonate degradation

- H2O + N-Acetyl-beta-alanine <-> Acetate + beta-Alanine in the cytosol. N-Acetyl-beta-alanine amidohydrolase (EC 3.5.1.21), encoded by 267818_._3_._peg_._236.
Subsystem: beta-Alanine metabolism

- CTP + Ciliatine <-> PPi + H+ + CMPciliatine in the cytosol. CTP:ethanolamine-phosphate cytidylyltransferase (EC 2.7.7.14), encoded by 267818_._3_._peg_._717.
Subsystem: Phosphonate and phosphinate metabolism

- D-Mucic acid -> H2O + 5-Dehydro-4-deoxy-D-glucarate in the cytosol. galactarate hydro-lyase (5-dehydro-4-deoxy-D-glucarate-forming) (EC 4.2.1.42), encoded by 267818_._3_._peg_._442.
- Phosphate + H+ + GDP-L-galactose <-> GDP + L-Galactose 1-phosphate in the cytosol. rxn07493 (EC 2.7.7.-, 2.7.7.69), encoded by 267818_._3_._peg_._164.
Subsystem: Ascorbate and aldarate metabolism

- ATP + Acetate <-> ADP + Acetylphosphate in the cytosol. ATP:acetate phosphotransferase (EC 2.7.2.1, 2.7.2.15), encoded by 267818_._3_._peg_._575 or 267818_._3_._peg_._835.
- Phosphate + Acetyl-CoA <-> CoA + Acetylphosphate in the cytosol. acetyl-CoA:phosphate acetyltransferase (EC 2.3.1.8), encoded by 267818_._3_._peg_._603.
Subsystem: Taurine and hypotaurine metabolism

- H2O + NAD + beta-Alanopine <-> NADH + Pyruvate + H+ + beta-Alanine in the cytosol. N-(D-1-carboxyethyl)-beta-alanine:NAD+ oxidoreductase (beta-alanine-forming) (EC 1.5.1.26), encoded by 267818_._3_._peg_._1331.
Subsystem: pyruvate fermentation to opines

- NAD + CoA + Acetaldehyde <-> NADH + Acetyl-CoA + H+ in the cytosol. acetaldehyde:NAD+ oxidoreductase (CoA-acetylating) (EC 1.2.1.10), encoded by 267818_._3_._peg_._10.
- L-Phenylalanine + H+ -> CO2 + Phenethylamine in the cytosol. L-phenylalanine carboxy-lyase (phenylethylamine-forming) (EC 4.1.1.28, 4.1.1.53), encoded by 267818_._3_._peg_._391.
Subsystem: Phenylalanine metabolism

- 2 Acetyl-CoA <-> CoA + Acetoacetyl-CoA in the cytosol. Acetyl-CoA:acetyl-CoA C-acetyltransferase (EC 2.3.1.9), encoded by 267818_._3_._peg_._746 or 267818_._3_._peg_._746.
- NAD + 1-Alcohol <-> NADH + H+ + RCHO in the cytosol. primary_alcohol:NAD+ oxidoreductase (EC 1.1.1.1, 1.1.1.71), encoded by 267818_._3_._peg_._10.
Subsystem: Fatty Acid Degradation

- H2O + 2 H+ + Citrulline <-> CO2 + NH3 + Ornithine in the cytosol. L-Citrulline N5-carbamoyldihydrolase (EC 3.5.1.20), encoded by 267818_._3_._peg_._259 or 267818_._3_._peg_._861.
Subsystem: L-proline biosynthesis II (from arginine)

- UDP-N-acetyl-D-mannosamine + Undecaprenyl diphospho N-acetyl-glucosamine <-> UDP + N-Acetyl-beta-D-mannosaminyl-1,4-N-acetyl-D- glucosaminyldiphosphoundecaprenol in the cytosol. UDP-N-acetyl-D-mannosamine:N-acetyl-beta-D-glucosaminyldiphosphoundecaprenol beta-1,4-N-acetylmannosaminyltransferase (EC 2.4.1.187), encoded by 267818_._3_._peg_._1069.
Subsystem: poly(ribitol phosphate) wall teichoic acid biosynthesis I (B. subtilis)

- S-Adenosyl-L-methionine + Cycloartenol <-> S-Adenosyl-homocysteine + H+ + 24-Methylenecycloartanol in the cytosol. rxn07312 (EC 2.1.1.41), encoded by 267818_._3_._peg_._1330.
- S-Adenosyl-L-methionine + Zymosterol <-> S-Adenosyl-homocysteine + H+ + Fecosterol in the cytosol. S-Adenosyl-L-methionine:zymosterol C-methyltransferase (EC 2.1.1.41), encoded by 267818_._3_._peg_._1330.
Subsystem: Steroid biosynthesis

- H2O + Sphingomyelin <-> H+ + Ceramide + Phosphocholine in the cytosol. Sphingomyelin cholinephosphohydrolase (EC 3.1.4.12), encoded by 267818_._3_._peg_._1376.
- Neu5Ac + Cerebroside <-> H2O + GM4 in the cytosol. Acylneuraminyl hydrolase (EC 3.2.1.18), encoded by 267818_._3_._peg_._1000.
Subsystem: Sphingolipid metabolism

- 2 Sucrose <-> D-Glucose + 1F-beta-D-Fructosylsucrose in the cytosol. sucrose:sucrose 1'-beta-D-fructosyltransferase (EC 2.4.1.99), encoded by 267818_._3_._peg_._1066 or 267818_._3_._peg_._679.
Subsystem: fructan biosynthesis

- Glycerol [cytosol] <-> Glycerol [extracellular]. glycerol transport in/out via diffusion reversible, encoded by 267818_._3_._peg_._1453.
Subsystem: glycerol degradation I

- ATP + Dephospho-CoA <-> Adenine + 2'-(5''-triphosphoribosyl)-3'-dephospho-CoA in the cytosol. ATP:3'-dephospho-CoA 5-triphosphoribosyltransferase (EC 2.4.2.52, 2.7.8.25), encoded by 267818_._3_._peg_._554.
Subsystem: citrate lyase activation

- ATP + Inositol 1,3,4,6-tetrakisphosphate <-> ADP + Inositol 1,3,4,5,6-pentakisphosphate in the cytosol. ATP:1D-myo-inositol-1,3,4,6-tetrakisphosphate 5-phosphotransferase (EC 2.7.1.140), encoded by 267818_._3_._peg_._1641.
Subsystem: Inositol phosphate metabolism

- L-Arginine + Glyceraldehyde3-phosphate <-> Phosphate + H+ + L-N2-(2-Carboxyethyl)arginine in the cytosol. rxn03762 (EC 2.5.1.66), encoded by 267818_._3_._peg_._1565.
Subsystem: Clavulanic acid biosynthesis

- Sedoheptulose 1,7-bisphosphate <-> Glycerone-phosphate + D-Erythrose4-phosphate in the cytosol. Sedoheptulose 1,7-bisphosphate D-glyceraldehyde-3-phosphate-lyase (EC 4.1.2.-, 4.1.2.13), encoded by 267818_._3_._peg_._1466.
- Phosphate + D-fructose-6-phosphate -> H2O + Acetylphosphate + D-Erythrose4-phosphate in the cytosol. D-fructose-6-phosphate D-erythrose-4-phosphate-lyase (adding phosphate; acetyl-phosphate-forming) (EC 4.1.2.22), encoded by 267818_._3_._peg_._1188.
Subsystem: Carbon fixation in photosynthetic organisms

- H2O + Acetyl-CoA + Acetoacetyl-CoA -> CoA + H+ + HMG-CoA in the cytosol. acetyl-CoA:acetoacetyl-CoA C-acetyltransferase (thioester-hydrolysing, carboxymethyl-forming) (EC 2.3.3.10, 4.1.3.5), encoded by 267818_._3_._peg_._748.
Subsystem: Synthesis and degradation of ketone bodies

- CMP + 2 H+ + Plasmenylethanolamine <-> CDPethanolamine + 1-Alkenyl-2-acylglycerol in the cytosol. rxn07261 (EC 2.7.8.1), encoded by 267818_._3_._peg_._514.
- CDPethanolamine + 1-Alkyl-2-acylglycerol <-> CMP + 2 H+ + 1-Alkyl-2-acylglycerophosphoethanolamine in the cytosol. CDPethanolamine:1-alkyl-2-acylglycerol ethanolaminephosphotransferase (EC 2.7.8.1), encoded by 267818_._3_._peg_._514.
Subsystem: Ether lipid metabolism

- UDP-galactose + Undecaprenylphosphate <-> UMP + alpha-D-Galactosyl-diphosphoundecaprenol in the cytosol. UDP galactose:undecaprenyl-phosphate galactose phosphotransferase (EC 2.7.8.6), encoded by 267818_._3_._peg_._459.
Subsystem: succinoglycan biosynthesis

- H2O + NAD + 1-Hydroxy-2-naphthaldehyde <-> NADH + 2 H+ + 1-Hydroxy-2-naphthoate in the cytosol. rxn03921 (EC 1.2.1.-), encoded by 267818_._3_._peg_._384.
- H2O + NAD + o-Formylbenzoic acid <-> NADH + 2 H+ + Phthalate in the cytosol. 2-formylbenzoate:NAD+ oxidoreductase (EC 1.2.1.78), encoded by 267818_._3_._peg_._384.
Subsystem: Polycyclic aromatic hydrocarbon degradation

- 2-Oxo-6-aminocaproate -> H2O + H+ + delta1-Piperideine-2-carboxylate in the cytosol. 6-Amino-2-oxohexanoate cyclation, no gene assigned.
Subsystem: Lysine degradation

- NAD + trans-3-Chloro-2-propene-1-ol <-> NADH + H+ + 3-Chloroallyl aldehyde in the cytosol. trans-3-Chloro-2-propene-1-ol:NAD+ oxidoreductase (EC 1.1.1.1), encoded by 267818_._3_._peg_._10.
- NAD + cis-3-Chloro-2-propene-1-ol <-> NADH + H+ + cis-3-Chloroallyl aldehyde in the cytosol. cis-3-Chloro-2-propene-1-ol:NAD+ oxidoreductase (EC 1.1.1.1), encoded by 267818_._3_._peg_._10.
Subsystem: Chloroalkane and chloroalkene degradation

- S-Adenosyl-L-methionine + Apigenin <-> S-Adenosyl-homocysteine + H+ + Acacetin in the cytosol. S-Adenosyl-L-methionine:5,7,4'-trihydroxyflavone 4'-O-methyltransferase (EC 2.1.1.75), encoded by 267818_._3_._peg_._1298.
Subsystem: Flavone and flavonol biosynthesis

- ACTN <-> (S)-Acetoin in the cytosol. (R)-Acetoin racemase (EC 5.1.2.4), encoded by 267818_._3_._peg_._1266.
Subsystem: Butanoate metabolism

- Isopentenyldiphosphate + Farnesyldiphosphate -> PPi + H+ + trans,trans,cis-Geranylgeranyl diphosphate in the cytosol. Farnesyl diphosphate:Isopentenyl diphosphate farnesyl cistransferase (EC 2.5.1.-), encoded by 267818_._3_._peg_._1305.
Subsystem: rubber biosynthesis

- H2O + NADP + Nitrite <-> NADPH + H+ + Nitrate in the cytosol. nitrite:NADP+ oxidoreductase (EC 1.7.1.2, 1.7.1.3), encoded by 267818_._3_._peg_._123.
Subsystem: Nitrogen metabolism

- DMAPP + Leachianone G <-> PPi + H+ + Sophoraflavanone G in the cytosol. dimethylallyl-diphosphate:leachianone-G 2''-dimethylallyltransferase (EC 2.5.1.71), encoded by 267818_._3_._peg_._740.
Subsystem: sophoraflavanone G biosynthesis

- NAD + 6-Phospho-D-gluconate <-> NADH + CO2 + D-Ribulose5-phosphate in the cytosol. rxn11040 (EC 1.1.1.343, 1.1.1.44), encoded by 267818_._3_._peg_._919.
Subsystem: heterolactic fermentation

- ADP [cytosol] + Phosphate [cytosol] + 4 H+ [extracellular] <-> H2O [cytosol] + ATP [cytosol] + 3 H+ [cytosol]. F(1)-ATPase (EC 3.6.3.14, 7.1.2.2), encoded by 267818_._3_._peg_._546 and 267818_._3_._peg_._547 and 267818_._3_._peg_._548 and 267818_._3_._peg_._549.
Subsystem: ATP biosynthesis

- L-Alanine <-> D-Alanine in the cytosol. alanine racemase (EC 5.1.1.1), encoded by 267818_._3_._peg_._1527 or 267818_._3_._peg_._1145.
- ATP + 2 D-Alanine -> ADP + Phosphate + H+ + Ala-Ala in the cytosol. D-AlanineD-Alanine ligase (ADP-forming) (EC 6.3.2.4), no gene assigned.
Subsystem: D-Alanine metabolism

- CTP + KDO -> PPi + H+ + CMP-KDO in the cytosol. CTP:3-deoxy-D-manno-octulosonate cytidylyltransferase (EC 2.7.7.38), encoded by 267818_._3_._peg_._1306.
Subsystem: Lipopolysaccharide biosynthesis

- D-Lactate + Ubiquinone-8 -> Pyruvate + Ubiquinol-8 in the cytosol. D-lactate dehydrogenase (EC 1.1.-.-, 1.1.2.4, 1.1.5.-), encoded by 267818_._3_._peg_._872.
Subsystem: superpathway of methylglyoxal degradation

- NADH + H+ + Ubiquinone-8 -> NAD + Ubiquinol-8 in the cytosol. dihydronicotinamide adenine dinucleotide-coenzyme Q reductase (EC 1.6.5.2, 1.6.5.3, 1.6.5.9), encoded by 267818_._3_._peg_._378.
Subsystem: aerobic respiration I (cytochrome c)

- H2O + 2'-Hydroxybiphenyl-2-sulfinate <-> Sulfite + 2-Biphenylol in the cytosol. 2'-hydroxybiphenyl-2-sulfinate sulfohydrolase (EC 3.13.1.3), encoded by 267818_._3_._peg_._1578.
Subsystem: dibenzothiophene desulfurization

- Violaxanthin <-> Neoxanthin in the cytosol. violaxanthin-neoxanthin isomerase (epoxide-opening) (EC 5.3.99.9), encoded by 267818_._3_._peg_._1622 or 267818_._3_._peg_._66.
- 9'-cis-Neoxanthin <-> 9-cis-Violaxanthin in the cytosol. violaxanthin-neoxanthin isomerase (epoxide-opening) (EC 5.3.99.9), encoded by 267818_._3_._peg_._1622 or 267818_._3_._peg_._66.
Subsystem: Carotenoid biosynthesis

- (Z)-Phenylacetaldehyde oxime <-> H2O + Benzyl cyanide in the cytosol. (Z)-phenylacetaldehyde-oxime hydro-lyase (EC 4.99.1.7), encoded by 267818_._3_._peg_._1527.
Subsystem: Cyanoamino acid metabolism

- Acetyl-CoA + Propionyl-CoA <-> CoA + 2-Methylacetoacetyl-CoA in the cytosol. acetyl-CoA:propanoyl-CoA 2-C-acetyltransferase (EC 2.3.1.16, 2.3.1.9), encoded by 267818_._3_._peg_._746.
- 2-Oxoglutarate + L-Leucine -> L-Glutamate + 4MOP in the cytosol. L-Leucine:2-oxoglutarate aminotransferase (EC 2.6.1.42, 2.6.1.6, 2.6.1.67), no gene assigned.
Subsystem: Valine, leucine and isoleucine degradation

- NADH + H+ + Chloral hydrate <-> H2O + NAD + Trichloroethanol in the cytosol. Trichloroethanol:NAD+ oxidoreductase (EC 1.1.1.1), encoded by 267818_._3_._peg_._10.
Subsystem: Metabolism of xenobiotics by cytochrome P450

- CMP-N-acetylneuraminate + GM3 <-> CMP + H+ + GD3 in the cytosol. CMP-N-acetylneuraminate:alpha-N-acetylneuraminyl-2,3-beta-D-galactoside alpha-2,8-N-acetylneuraminyltransferase (EC 2.4.99.8), encoded by 267818_._3_._peg_._1254.
Subsystem: Glycosphingolipid biosynthesis - ganglio series

- H+ + 4-Carboxymuconolactone -> CO2 + 3-oxoadipate-enol-lactone in the cytosol. 4-Carboxymuconolactone carboxy-lyase (EC 4.1.1.44), encoded by 267818_._3_._peg_._8.
- H2O + NADP + CO2 + Quinol -> NADPH + O2 + 2 H+ + 4-Hydroxybenzoate in the cytosol. 4-hydroxybenzoate,NADPH:oxygen oxidoreductase (1-hydroxylating, decarboxylating) (EC 1.14.13.64), no gene assigned.
Subsystem: Benzoate degradation

- NADPH + H+ + N2-Acetyl-L-aminoadipyl-delta-phosphate -> NADP + Phosphate + N2-Acetyl-L-aminoadipate semialdehyde in the cytosol. rxn04658 (EC 1.2.1.-), encoded by 267818_._3_._peg_._384.
Subsystem: L-lysine biosynthesis V

- NAD + Glycerol <-> NADH + H+ + D-Glyceraldehyde in the cytosol. Glycerol:NAD+ oxidoreductase (EC 1.1.1.-, 1.1.1.1, 1.1.1.21), encoded by 267818_._3_._peg_._10.
Subsystem: Glycerolipid metabolism

- H2O + H+ + 5'-Deoxy-5-fluorocytidine <-> NH3 + Doxifluridine in the cytosol. 5'-deoxy-5-fluorocytidine aminohydrolase (EC 3.5.4.5), encoded by 267818_._3_._peg_._1251.
Subsystem: Drug metabolism - other enzymes

- CO2 + 2-Oxobutyrate <-> H+ + Methyloxaloacetate in the cytosol. methyloxaloacetate carboxy-lyase (2-oxobutanoate-forming) (EC 4.1.1.3), encoded by 267818_._3_._peg_._339.
- L-Citramalyl-CoA <-> H2O + Itaconyl-CoA in the cytosol. (3S)-citramalyl-CoA hydro-lyase (itaconyl-CoA-forming) (EC 4.2.1.56), encoded by 267818_._3_._peg_._253.
Subsystem: C5-Branched dibasic acid metabolism

- ATP + Sedoheptulose7-phosphate <-> ADP + H+ + Sedoheptulose 1,7-bisphosphate in the cytosol. ATP:Sedoheptulose 7-phosphate 1-phosphotransferase (EC 2.7.1.11), encoded by 267818_._3_._peg_._1379 or (267818_._3_._peg_._948 or 267818_._3_._peg_._949).
Subsystem: sedoheptulose bisphosphate bypass

- NADP + D-glucose-6-phosphate <-> NADPH + H+ + 6-phospho-D-glucono-1-5-lactone in the cytosol. D-glucose-6-phosphate:NADP+ 1-oxidoreductase (EC 1.1.1.363, 1.1.1.49), encoded by 267818_._3_._peg_._821.
Subsystem: pentose phosphate pathway (oxidative branch) I

- ATP + L-Glutamate + Dihydropteroate -> ADP + Phosphate + H+ + Dihydrofolate in the cytosol. 7,8-dihydropteroate:L-glutamate ligase (ADP-forming) (EC 6.3.2.12, 6.3.2.17), encoded by 267818_._3_._peg_._526 and 267818_._3_._peg_._526.
- ATP + L-Glutamate + Tetrahydrofolate -> ADP + Phosphate + H+ + THF-L-glutamate in the cytosol. Tetrahydrofolate:L-glutamate gamma-ligase (ADP-forming) (EC 6.3.2.17), encoded by 267818_._3_._peg_._526 and 267818_._3_._peg_._526.
Subsystem: Folate biosynthesis

- D-Arabinonate <-> H2O + 2-Dehydro-3-deoxy-D-xylonate in the cytosol. D-Arabinonate hydro-lyase (EC 4.2.1.5), encoded by 267818_._3_._peg_._1449 or 267818_._3_._peg_._769.
Subsystem: superpathway of pentose and pentitol degradation

- ocdca + ACP -> H2O + Octadecanoyl-ACP in the cytosol. fatty-acyl-ACP hydrolase (EC 3.1.2.14), no gene assigned.
- CoA + CO2 + Acetoacetyl-ACP -> Acetyl-CoA + Malonyl-acyl-carrierprotein- in the cytosol. FabH (EC 2.3.1.180), no gene assigned.
Subsystem: Fatty acid biosynthesis

- UDP-N-acetylglucosamine + Undecaprenylphosphate -> UMP + Undecaprenyl diphospho N-acetyl-glucosamine in the cytosol. UDP-N-acetyl-D-glucosamine:undecaprenyl-phosphate N-acetyl-D-glucosamine phosphotransferase (EC 2.7.8.33), no gene assigned.
Subsystem: enterobacterial common antigen biosynthesis

- 1-4-Dihydroxy-2-naphthoate + Farnesylfarnesylgeraniol -> CO2 + PPi + 2-Demethylmenaquinol 8 in the cytosol. 1,4-dihydroxy-2-naphthoate octaprenyltransferase (EC 2.5.1.74), no gene assigned.
- S-Adenosyl-L-methionine + 2-Demethylmenaquinol 8 -> S-Adenosyl-homocysteine + H+ + Menaquinol 8 in the cytosol. S-adenosylmethione:2-demthylmenaquinole methyltransferase (menaquinone 8) (EC 2.1.1.163), no gene assigned.
Subsystem: superpathway of chorismate metabolism

- H2O + NAD + L-Isoleucine -> NADH + NH3 + H+ + 3MOP in the cytosol. L-Isoleucine:NAD+ oxidoreductase(deaminating) (EC 1.4.1.9), no gene assigned.
Subsystem: Valine, leucine and isoleucine biosynthesis

- S-Adenosyl-homocysteine + H+ + BET -> S-Adenosyl-L-methionine + Dimethylglycine in the cytosol. S-adenosyl-L-methionine:N,N-dimethylglycine N-methyltransferase (EC 2.1.1.-, 2.1.1.157, 2.1.1.161), no gene assigned.
- S-Adenosyl-homocysteine + H+ + Dimethylglycine -> S-Adenosyl-L-methionine + Sarcosine in the cytosol. S-adenosyl-L-methionine:sarcosine N-methyltransferase (EC 2.1.1.-, 2.1.1.156, 2.1.1.157), no gene assigned.
Subsystem: glycine betaine biosynthesis IV (from glycine)

- NAD + CoA + 3MOP -> NADH + CO2 + 2-Methylbutyryl-CoA in the cytosol. (S)-3-methyl-2-oxopentanoate:NAD+ 2-oxidoreductase (CoA-methylbutanoylating) (EC 1.2.1.-, 1.2.1.25), no gene assigned.
Subsystem: L-isoleucine degradation I

- NAD + CoA + 4MOP -> NADH + CO2 + Isovaleryl-CoA in the cytosol. 4-methyl-2-oxopentanoate:NAD+ oxidoreductase (CoA-mehtylpropanoylating) (EC 1.2.1.25), no gene assigned.
Subsystem: L-leucine degradation I